# Biosynthesis of various plant secondary metabolites - Escherichia coli K-12 MDS42
KEGG pathway ecok00999
Organism: Escherichia coli K-12 MDS42 (Prokaryotes > Bacteria > Enterobacteria > Escherichia)
Derived from the reference map by orthology, which does not show that the pathway is active here.
Class: Metabolism > Biosynthesis of other secondary metabolites

Reactions
- L-Methionine => S-Adenosyl-L-methionine. Orthophosphate + Diphosphate + S-Adenosyl-L-methionine <=> ATP + L-Methionine + H2O (R00177, EC 2.5.1.6). Catalysed by S-adenosylmethionine synthetase: metK (ECMDS42_2441).
- cis-beta-D-Glucosyl-2-hydroxycinnamate => cis-2-Hydroxycinnamate. cis-beta-D-Glucosyl-2-hydroxycinnamate + H2O <=> cis-2-Hydroxycinnamate + D-Glucose (R04998, EC 3.2.1.21). Catalysed by beta-glucosidase: bglX (ECMDS42_1701).
- 3-Dehydroshikimate => 3,5-Dehydroshikimate. 3-Dehydroshikimate + NADP+ <=> 3,5-Dehydroshikimate + NADPH + H+ (R12885, EC 1.1.1.25). Catalysed by shikimate dehydrogenase: aroE (ECMDS42_2743).
